One subsystem of No description (dengxiao01/model_contorl), a genome-scale metabolic model of Francisella tularensis subsp. tularensis SCHU S4: 16 reactions and 17 genes.
The model file names no subsystems; reactions are grouped by the subsystem or pathway that their identifiers have in BiGG, VMH, KEGG or MetaCyc, so a group may be only a fragment of its pathway.

1. mnxr100566, EC 2.5.1.-, 2.5.1.39
   diphosphate + 4-hydroxy-3-all-trans-octaprenylbenzoate ⇌ 4-hydroxybenzoate + all-trans-octaprenyl diphosphate  (generic compartment 1)
   Genes: ubiA;FTT_0856c

2. mnxr100658, EC 2.5.1.61, 4.3.1.8
   hydroxymethylbilane + 4 NH4(+) ⇌ 4 porphobilinogen + H2O  (generic compartment 1)
   Genes: hemC;FTT_0259

3. mnxr103050, EC 2.7.1.33
   H(+) + ADP + (R)-4'-phosphopantothenate ⇌ ATP + (R)-pantothenate  (generic compartment 1)
   Genes: coaX1;FTT_0112 or coaX2;FTT_1392

4. mnxr102345, EC 6.3.2.1
   diphosphate + H(+) + AMP + (R)-pantothenate ⇌ beta-alanine + ATP + (R)-pantoate  (generic compartment 1)
   Genes: panC;FTT_1390

5. mnxr96077, EC 4.1.1.11, 4.1.1.15
   L-aspartate + H(+) ⇌ CO2 + beta-alanine  (generic compartment 1)
   Genes: panD;FTT_1391

6. mnxr153163, EC 2.7.1.148
   4-CDP-2-C-methyl-D-erythritol 2-phosphate + H(+) + ADP ⇌ ATP + 4-CDP-2-C-methyl-D-erythritol  (generic compartment 1)
   Genes: ispE;FTT_0271

7. mnxr153413, EC 1.1.1.267
   H(+) + 1-deoxy-D-xylulose 5-phosphate + NADPH ⇌ NADP(+) + 2-C-methyl-D-erythritol 4-phosphate  (generic compartment 1)
   Genes: dxr;FTT_1574c

8. mnxr101882, EC 2.7.1.23
   H(+) + ADP + NADP(+) ⇌ ATP + NAD(+)  (generic compartment 1)
   Genes: nadK;FTT_1432c

9. mnxr188445, EC 2.1.2.11
   (6R)-5,10-methylene-5,6,7,8-tetrahydrofolate + 3-methyl-2-oxobutanoate + H2O ⇌ (6S)-5,6,7,8-tetrahydrofolate + 2-dehydropantoate  (generic compartment 1)
   Genes: panB;FTT_1389

10. mnxr190944, EC 2.7.1.24
   3'-dephospho-CoA + ATP ⇌ H(+) + ADP + CoA  (generic compartment 1)
   Genes: coaE;FTT_1487

11. mnxr96880, EC 1.3.3.3
   2 CO2 + protoporphyrinogen IX + 2 H2O ⇌ 2 H(+) + O2 + coproporphyrinogen III  (generic compartment 1)
   Genes: hemF;FTT_1063

12. mnxr105140, EC 4.1.1.37
   4 CO2 + coproporphyrinogen III ⇌ 4 H(+) + uroporphyrinogen III  (generic compartment 1)
   Genes: hemE;FTT_0047

13. mnxr97180, EC 6.3.3.3
   (4R,5S)-dethiobiotin + 3 H(+) + ADP + phosphate ⇌ (7R,8S)-7,8-diammoniononanoate + CO2 + ATP  (generic compartment 1)
   Genes: bioD;FTT_0934c

14. mnxr99471, EC 4.99.1.1
   protoporphyrin IX + Fe(2+) ⇌ 2 H(+) + heme b  (generic compartment 1)
   Genes: hemH;FTT_1138

15. mnxr115959, EC 2.5.1.-, 2.5.1.141
   (2E,6E)-farnesyl diphosphate + heme b + H2O ⇌ Fe(II)-heme o + diphosphate  (generic compartment 1)
   Genes: cyoE;FTT_0285

16. mnxr99850, EC 5.4.3.8
   (S)-4-amino-5-oxopentanoate ⇌ 5-aminolevulinate  (generic compartment 1)
   Genes: hemL;FTT_0927

Genes: ubiA;FTT_0856c, hemC;FTT_0259, nadK;FTT_1432c, panC;FTT_1390, coaX1;FTT_0112, coaX2;FTT_1392, hemE;FTT_0047, cyoE;FTT_0285, ispE;FTT_0271, dxr;FTT_1574c, panB;FTT_1389, coaE;FTT_1487, panD;FTT_1391, hemF;FTT_1063, bioD;FTT_0934c, hemH;FTT_1138, hemL;FTT_0927

Subsystem: Cofactor and Prosthetic Group Biosynthesis